One subsystem of Psychrobacter_sp_S23_bc19_testmultiplegenomes (TheMEMOLab/SalmonMicrobialGenomeAtlas_SMGA), a genome-scale metabolic model of an organism or community that the file does not name: 6 reactions and 7 genes.

reaction | equation | compartment | EC | gene rule | PMID
Hexosaminidase | N,N-diacetylchitobiose + H2O <=> 2 N-acetyl-D-glucosamine | cytosol | 3.2.1.52 | Psychrobacter_sp._S23_bc19__testmultiplegenomes.RAST.CDS.2458 | -
Glutamine-Fructose-6-Phosphate Transaminase | D-Fructose 6-phosphate + L-glutamine => D-Glucosamine 6-phosphate + L-glutamate | cytosol | 2.6.1.16 | Psychrobacter_sp._S23_bc19__testmultiplegenomes.RAST.CDS.2992 | -
UDP-N-Acetylglucosamine Diphosphorylase | N-Acetyl-D-glucosamine 1-phosphate + H+ + UTP => Diphosphate + UDP-N-acetyl-alpha-D-glucosamine(2-) | cytosol | 2.7.7.23 | Psychrobacter_sp._S23_bc19__testmultiplegenomes.RAST.CDS.2993 and Psychrobacter_sp._S23_bc19__testmultiplegenomes.RAST.CDS.2993 | -
UDP-N-acetylglucosamine acyltransferase | (R)-3-Hydroxytetradecanoyl-[acyl-carrier protein] + UDP-N-acetyl-alpha-D-glucosamine(2-) <=> acyl carrier protein + UDP-3-O-(3-hydroxytetradecanoyl)-N-acetylglucosamine | cytosol | 2.3.1.129 | Psychrobacter_sp._S23_bc19__testmultiplegenomes.RAST.CDS.631 or Psychrobacter_sp._S23_bc19__testmultiplegenomes.RAST.CDS.2199 | -
UDP-N-acetylglucosamine 1-carboxyvinyltransferase (EC 2.5.1.7) | Phosphoenolpyruvate + UDP-N-acetyl-alpha-D-glucosamine(2-) <=> phosphate + UDP-N-acetyl-3-O-(1-carboxyvinyl)-D-glucosamine | cytosol | 2.5.1.7 | Psychrobacter_sp._S23_bc19__testmultiplegenomes.RAST.CDS.109 | -
UDPgalactopyranose mutase | UDP-D-galactose(2-) => UDP-D-galacto-1,4-furanose | cytosol | 5.4.99.9 | Psychrobacter_sp._S23_bc19__testmultiplegenomes.RAST.CDS.2710 | -

Subsystem: Aminosugar metabolism